Phenylalanine, tyrosine and tryptophan biosynthesis - Bartonella tribocorum CIP 105476
KEGG pathway btr00400
Organism: Bartonella tribocorum CIP 105476 (Prokaryotes > Bacteria > Alphaproteobacteria > Bartonella)
Derived from the reference map by orthology, which does not show that the pathway is active here.
Class: Metabolism > Amino acid metabolism

Shikimate pathway, phosphoenolpyruvate + erythrose-4P => chorismate (module M00022, complete in this genome):
(1) Phosphoenolpyruvate + D-Erythrose 4-phosphate => 2-Dehydro-3-deoxy-D-arabino-heptonate 7-phosphate. Phosphoenolpyruvate + D-Erythrose 4-phosphate + H2O <=> 2-Dehydro-3-deoxy-D-arabino-heptonate 7-phosphate + Orthophosphate (R01826, EC 2.5.1.54). Catalysed by 3-deoxy-7-phosphoheptulonate synthase: dhs (BT_0936).
(2) 2-Dehydro-3-deoxy-D-arabino-heptonate 7-phosphate => 3-Dehydroquinate. 2-Dehydro-3-deoxy-D-arabino-heptonate 7-phosphate <=> 3-Dehydroquinate + Orthophosphate (R03083, EC 4.2.3.4). Catalysed by 3-dehydroquinate synthase: aroB (BT_2662).
(3) 3-Dehydroquinate <=> 3-Dehydroshikimate. 3-Dehydroquinate <=> 3-Dehydroshikimate + H2O (R03084, EC 4.2.1.10). Catalysed by 3-dehydroquinate dehydratase II: aroQ (BT_0132).
(4) 3-Dehydroshikimate <=> Shikimate. Shikimate + NADP+ <=> 3-Dehydroshikimate + NADPH + H+ (R02413, EC 1.1.1.25). Catalysed by shikimate dehydrogenase: aroE (BT_0003).
(5) Shikimate => Shikimate 3-phosphate. ATP + Shikimate <=> ADP + Shikimate 3-phosphate (R02412, EC 2.7.1.71). Catalysed by shikimate kinase: aroK (BT_2661).
(6) Shikimate 3-phosphate <=> 5-O-(1-Carboxyvinyl)-3-phosphoshikimate. Phosphoenolpyruvate + Shikimate 3-phosphate <=> Orthophosphate + 5-O-(1-Carboxyvinyl)-3-phosphoshikimate (R03460, EC 2.5.1.19). Catalysed by 3-phosphoshikimate 1-carboxyvinyltransferase: aroA (BT_0084).
(7) 5-O-(1-Carboxyvinyl)-3-phosphoshikimate => Chorismate. 5-O-(1-Carboxyvinyl)-3-phosphoshikimate <=> Chorismate + Orthophosphate (R01714, EC 4.2.3.5). Catalysed by chorismate synthase: aroC (BT_0645).

Phenylalanine biosynthesis, chorismate => phenylpyruvate => phenylalanine (module M00024, partly present):
(1) Chorismate <=> Prephenate (R01715, EC 5.4.99.5). Catalysed by chorismate mutase: BT_2574.
(2) Prephenate => Phenylpyruvate. Prephenate <=> Phenylpyruvate + H2O + CO2 (R01373, EC 4.2.1.51). Catalysed by prephenate dehydratase: pheA (BT_0261).
(3) Phenylpyruvate <=> L-Phenylalanine. L-Phenylalanine + 2-Oxoglutarate <=> Phenylpyruvate + L-Glutamate (R00694, EC 2.6.1.1). Catalysed by aspartate aminotransferase: aatA (BT_0754).

Further reactions:
* Prephenate <=> 3-(4-Hydroxyphenyl)pyruvate. Prephenate + NAD+ <=> 3-(4-Hydroxyphenyl)pyruvate + CO2 + NADH + H+ (R01728, EC 1.3.1.12). Catalysed by cyclohexadieny/prephenate dehydrogenase: tyrC (BT_2597).
* 3-(4-Hydroxyphenyl)pyruvate <=> L-Tyrosine. L-Tyrosine + 2-Oxoglutarate <=> 3-(4-Hydroxyphenyl)pyruvate + L-Glutamate (R00734, EC 2.6.1.1). Catalysed by aspartate aminotransferase: aatA.
* L-Arogenate => L-Tyrosine. L-Arogenate + NAD+ <=> L-Tyrosine + CO2 + NADH + H+ (R00732, EC 1.3.1.43). Catalysed by cyclohexadieny/prephenate dehydrogenase: tyrC.
* L-Arogenate => L-Phenylalanine. L-Arogenate <=> L-Phenylalanine + H2O + CO2 (R00691, EC 4.2.1.51). Catalysed by prephenate dehydratase: pheA.

Modules complete in this genome:
* Shikimate pathway, phosphoenolpyruvate + erythrose-4P => chorismate (M00022)
